NAD biosynthesis from 2-amino-3-carboxymuconate semialdehyde in an organism or community that the file does not name
Subsystem of UTI89 (AuReMe/MeneVal), a genome-scale metabolic model of an organism or community that the file does not name. It holds 3 reactions and 3 genes.

reaction | equation | compartment | EC | gene rule | PMID
QUINOPRIBOTRANS-RXN: nicotinate-nucleotide pyrophosphorylase (carboxylating) | 5-phospho-α-D-ribose 1-diphosphate + quinolinate + 2 H+ → CO2 + diphosphate + β-nicotinate D-ribonucleotide | cytosol | - | UTI89_C0117 | -
NICONUCADENYLYLTRAN-RXN: nicotinate-nucleotide adenylyltransferase | β-nicotinate D-ribonucleotide + ATP + H+ → nicotinate adenine dinucleotide + diphosphate | cytosol | - | UTI89_C0642 | -
NAD-SYNTH-GLN-RXN: NH(3)-dependent NAD(+) synthetase | ATP + L-glutamine + nicotinate adenine dinucleotide + H2O → H+ + L-glutamate + AMP + diphosphate + NAD+ | cytosol | - | UTI89_C1934 | -

Genes: UTI89_C1934, UTI89_C0642, UTI89_C0117